Prokaryote_Universal (emmamglass/reconstructor), a genome-scale metabolic model of an organism or community that the file does not name: subsystems with one or two reactions (part 7 of 7)
The model file names no subsystems; reactions are grouped by the subsystem or pathway that their identifiers have in BiGG, VMH, KEGG or MetaCyc, so a group may be only a fragment of its pathway.

vitamin B6 degradation II
1. rxn43845_c, EC 1.2.1.M12
   H2O + NAD + Isopyridoxal <=> NADH + 2 H+ + 5-Pyridoxate  (cytosol)
2. rxn45908_c, EC 1.1.1.M46
   NAD + Isopyridoxal <=> NADH + H+ + 5-Pyridoxolactone  (cytosol)

superpathway of tetrahydrofolate biosynthesis and salvage
1. rxn43869_c, EC 2.1.2.2
   GAR + FORMYL-THF-GLU-N <=> H+ + N-Formyl-GAR + H4PteGlun  (cytosol)

lincomycin A biosynthesis
1. rxn43900_c
   6-O-phosphonato-D-fructose <=> 6-O-phosphonato-beta-D-fructofuranose  (cytosol)

mitomycin biosynthesis
1. rxn43985_c, EC 2.1.1.316
   S-Adenosyl-L-methionine + (1aS,8aR,8bS)-8-[(carbamoyloxy)methyl]-6-hydroxy-8a-methoxy-5-methyl-4,7-dioxo-1,1a,2,4,7,8,8a,8b-octahydroazireno[2',3':3,4]pyrrolo[1,2-a]indol-8-id-6-olate <=> S-Adenosyl-homocysteine + mitomycin A  (cytosol)
2. rxn45956_c
   S-Adenosyl-L-methionine + (1aS,8aR,8bS)-8-[(carbamoyloxy)methyl]-6,8a-dihydroxy-1,5-dimethyl-4,7-dioxo-1,1a,2,4,7,8,8a,8b-octahydroazireno[2',3':3,4]pyrrolo[1,2-a]indol-8-id-6-olate <=> S-Adenosyl-homocysteine + mitomycin B  (cytosol)

arctigenin and isoarctigenin biosynthesis
1. matairesinol 4'-methyltransferase (rxn44005_c)
   S-Adenosyl-L-methionine + Matairesinol <=> S-Adenosyl-homocysteine + H+ + (-)-Arctigenin  (cytosol)
2. matairesinol 4-methyltransferase (rxn45864_c)
   S-Adenosyl-L-methionine + Matairesinol <=> S-Adenosyl-homocysteine + H+ + (-)-isoarctigenin  (cytosol)

diphthamide biosynthesis II (eukaryotes)
1. rxn44006_c, EC 3.1.1.97
   H2O + Diphthine-methyl-ester-EF2 <=> H+ + Methanol + 2-[(3S)-3-carboxylato-3-(trimethylammonio)propyl]-L-histidine residue  (cytosol)

2-amino-3-carboxymuconate semialdehyde degradation to glutaryl-CoA
1. rxn44063_c
   NAD + 2-Oxoadipate <=> NADH + H+ + (3E)-2-oxohex-3-enedioate  (cytosol)

Escherichia coli serotype O:111/Salmonella enterica serotype O:35 O antigen biosynthesis
1. rxn44076_c, EC 2.4.1.343
   Undecaprenyl diphospho N-acetyl-glucosamine + UDP-D-galactopyranose <=> UDP + 2-acetamido-2-deoxy-3-O-alpha-D-galactopyranosyl-1-O-{[({[(2Z,6Z,10Z,14Z,18Z,22Z,26Z,30Z,34E,38E)-3,7,11,15,19,23,27,31,35,39,43-undecamethyltetratetraconta-2,6,10,14,18,22,26,30,34,38,42-undecaen-1-yl]oxy}phosphinato)oxy]phosphinato}-alpha-D-glucopyranose  (cytosol)

alpha-linolenate biosynthesis I (plants and red algae)
1. rxn44091_c
   O2 + 2 H+ + 2 FERROCYTOCHROME-B5 + (9Z,12Z)-octadeca-9,12-dienoyl-containing glycerolipid <=> 2 H2O + (9Z,12Z,15Z)-octadecatrienoyl-containing glycerolipid + 2 Cytochromes-B-Oxidized  (cytosol)
2. rxn48221_c
   O2 + 2 H+ + (9Z,12Z)-octadeca-9,12-dienoyl-containing glycerolipid + 2 Reduced-ferredoxins <=> 2 H2O + (9Z,12Z,15Z)-octadecatrienoyl-containing glycerolipid + 2 Oxidized-ferredoxins  (cytosol)

5-methoxybenzimidazolyl adenosylcobamide biosynthesis from adenosylcobinamide-GDP
1. rxn44112_c
   Nicotinate ribonucleotide + 5-methoxy-benzimidazole <=> H+ + Niacin + 5-methoxybenzimidazole ribotide phosphate  (cytosol)

biosynthesis of Lewis epitopes (H. pylori)
1. rxn44114_c, EC 2.4.1.344
   GDP-L-Fuc + CPD-8594 <=> GDP + AH6 antigen  (cytosol)
2. rxn46953_c
   1,3-beta-D-Galactosyl-(alpha-1,4-L-fucosyl)-N-acetyl-D-glucosaminyl- R + GDP-L-Fuc <=> GDP + Antigen-Leb  (cytosol)

bisphenol A degradation
1. rxn44155_c, EC 1.14.13.M17
   NADPH + O2 + H+ + Bisphenol A => H2O + NADP + 1,2-Bis(4-hydroxyphenyl)-2-propanol  (cytosol)
2. rxn46742_c
   H2O + O2 + 4,4'-Dihydroxy-alpha-methylstilbene => H+ + 4-Hydroxybenzoate + 4-(1-hydroxyethyl)phenol  (cytosol)

taurine biosynthesis II
1. rxn44168_c
   H2O + H+ + (R)-4'-Phosphopantothenoyl-L-cysteine => CO2 + Cysteamine + 4-phosphopantothenate  (cytosol)

demethylmenaquinol-6 biosynthesis II
1. rxn44169_c
   all-trans-Hexaprenyl diphosphate + 1,4-Dihydroxy-6-naphthoate => CO2 + PPi + 2-[(2E,6E,10E,14E,18E)-3,7,11,15,19,23-hexamethyltetracosa-2,6,10,14,18,22-hexaen-1-yl]naphthalene-1,4-diol  (cytosol)

prenylated FMNH2 biosynthesis
1. rxn44243_c
   ATP + Prenol <=> ADP + H+ + DMAP  (cytosol)
2. rxn46694_c, EC 2.5.1.129
   FMNH2 + DMAP <=> Phosphate + 3,3,4,5-tetramethyl-7-[(2S,3S,4R)-2,3,4-trihydroxy-5-(phosphonatooxy)pentyl]-2,3-dihydro-1H,7H-naphtho[1,8-fg]pteridine-9,11(8H,10H)-dione  (cytosol)

protein N-glycosylation processing of proteins targeted for retention in cellular organelles (cis-Golgi, yeast)
1. rxn44244_c, EC 2.4.1.232
   GDP-mannose + Man8GlcNAc2-Asn <=> GDP + Man-16-Man8GlcNAc2-proteins  (cytosol)

(4R)-carvone biosynthesis
1. rxn44260_c, EC 1.14.14.51
   O2 + Limonene + Red-NADPH-Hemoprotein-Reductases <=> H2O + H+ + (-)-trans-Carveol + Flavin  (cytosol)

nitrate reduction VIIIb (dissimilatory)
1. rxn44268_c
   3 H+ [extracellular] + Nitrate [extracellular] + UQH2 [extracellular] <=> H2O [cytosol] + 2 H+ [cytosol] + Nitrite [cytosol] + UQ [cytosol]

docosahexaenoate biosynthesis IV (4-desaturase, mammals)
1. rxn44333_c
   O2 + 2 H+ + (7Z,10Z,13Z,16Z,19Z)-Docosapentaenoyl-CoA + 2 FERROCYTOCHROME-B5 <=> 2 H2O + (4Z,7Z,10Z,13Z,16Z,19Z)-Docosahexaenoyl-CoA + 2 Cytochromes-B-Oxidized  (cytosol)

3,3'-thiodipropanoate degradation
1. rxn44337_c
   H2O + 3,3'-thiodipropanoate <=> Hydracrylic acid + 3-mercaptopropanoate  (cytosol)
2. rxn46931_c
   ACYL-COA + 3-sulfinatopropanoate <=> Carboxylates + 3-sulfinopropanoyl-CoA  (cytosol)

vitamin D3 biosynthesis
1. rxn44356_c, EC 1.14.14.24
   O2 + Vitamin D3 + Red-NADPH-Hemoprotein-Reductases <=> H2O + H+ + Calcidiol + Flavin  (cytosol)
2. rxn46448_c
   O2 + 2 H+ + Calcidiol + 2 Reduced-adrenal-ferredoxins <=> H2O + Calcitriol + 2 Oxidized-adrenal-ferredoxins  (cytosol)

superpathway of sulfide oxidation (phototrophic sulfur bacteria)
1. rxn44357_c, EC 1.8.5.6
   H2O + Sulfite + Menaquinones <=> Sulfate + H+ + MQH2  (cytosol)

lipoate biosynthesis and incorporation II
1. rxn44377_c
   ATP + octanoate + 3-methylcrotonoyl-CoA-carboxylase-lysine <=> PPi + AMP + 2 H+ + Octanoylated-domains  (cytosol)

astaxanthin biosynthesis (flowering plants)
1. rxn44383_c
   O2 + 2 H+ + 2 Reduced-ferredoxins + 4-hydroxy-all-trans-beta-carotene <=> H2O + 4,4'-dihydro-beta,beta-carotene + 2 Oxidized-ferredoxins  (cytosol)

tenellin biosynthesis
1. rxn44395_c
   O2 + 2 H+ + NADH-P-OR-NOP + pretenellin A <=> 2 H2O + NAD(P)+ + 3-[(2E,4E)-4,6-dimethyl-2,4-octadienoyl]-4-hydroxy-5-(4-hydroxyphenyl)-2(1H)-pyridinone  (cytosol)
2. rxn45680_c
   O2 + Red-NADPH-Hemoprotein-Reductases + 3-[(2E,4E)-4,6-dimethyl-2,4-octadienoyl]-4-hydroxy-5-(4-hydroxyphenyl)-2(1H)-pyridinone <=> H2O + 2 H+ + Flavin + 3-[(2E,4E)-4,6-dimethylocta-2,4-dienoyl]-1,4-dihydroxy-5-(4-hydroxyphenyl)pyridin-2(1H)-one  (cytosol)

heme a biosynthesis
1. rxn44421_c
   Fe(II)-hydroxyheme i <=> H2O + ferroheme a  (cytosol)
2. Heme O Biosynthesis (rxn47876_c), EC 2.5.1.141
   H2O + Heme + Farnesyldiphosphate <=> PPi + H+ + Fe(II)-heme o  (cytosol)

phospholipid remodeling (phosphatidate, yeast)
1. Phospholipase A2 (rxn44454_c)
   H2O + (2R)-2,3-bis[(9Z)-octadec-9-enoyloxy]propyl phosphate <=> H+ + 1-Acyl-sn-glycerol 3-phosphate + Oleate  (cytosol)

daurichromenate biosynthesis
1. rxn44495_c
   Acetyl-CoA + 2 H+ + 3 Malonyl-CoA => 4 CoA + 3 CO2 + Orsellinate  (cytosol)

NADH to hydrogen peroxide electron transfer
1. rxn44530_c
   H2O2 + MQH2 <=> 2 H2O + Menaquinones  (cytosol)

furcatin degradation
1. rxn44537_c
   H2O + Furcatin <=> Chavicol + 1,6-beta-apiofuranosyl-glucopyranose  (cytosol)

FeMo cofactor biosynthesis
1. rxn44593_c
   4 H+ + 2 4Fe-4S + NifB <=> NifB-with-K-cluster  (cytosol)

ellagic acid degradation to urolithins
1. rxn44629_c
   H2O + Ellagic acid <=> 3,4,8,9,10-pentahydroxy-6-oxobenzo[c]chromene-1-carboxylate  (cytosol)
2. rxn45846_c
   H+ + 3,4,8,9,10-pentahydroxy-6-oxobenzo[c]chromene-1-carboxylate <=> CO2 + urolithin M5  (cytosol)

tRNA-uridine 2-thiolation (thermophilic bacteria)
1. rxn44709_c, EC 2.8.1.15
   H2O + ATP + C-terminal Gly-NH-CH(2)-C(O)SH residue + a 5-methyluracil54 in tRNA <=> PPi + AMP + 2 H+ + C-terminal Gly-Gly residue + 5-Methyl-2-thiouracil54-in-tRNA  (cytosol)

pyrrolomycin biosynthesis
1. rxn44710_c
   H+ + 2 ETF-Oxidized + Peptidyl-Carrier-Protein-L-proline <=> 2 ETF-Reduced + PCP-pyrrole-2-carboxylate  (cytosol)

3-phenylpropanoate and 3-(3-hydroxyphenyl)propanoate degradation to 2-hydroxypentadienoate
1. rxn44734_c
   H2O + 2-Hydroxy-6-oxonona-2,4-diene-1,9-dioate => Succinate + H+ + (2Z)-2-hydroxypenta-2,4-dienoate  (cytosol)

glyphosate degradation I
1. rxn44737_c, EC 1.5.3.23
   O2 + 2 Glyphosate => 2 Glyoxalate + 2 AMPA  (cytosol)

5-(methoxycarbonylmethoxy)uridine biosynthesis
1. rxn44790_c, EC 2.1.1.M28
   S-Adenosyl-L-methionine + 5-oxyacetylU34-tRNA <=> S-Adenosyl-homocysteine + 5-methoxycarbonylmethoxyU34-tRNA  (cytosol)

GDP-mycosamine biosynthesis
1. GDP-4-dehydro-6-deoxy-mannose-3,4-isomerase (rxn44801_c)
   GDP-4-dehydro-D-rhamnose <=> GDP-3-dehydro-6-deoxy-alpha-D-mannose  (cytosol)
2. rxn48567_c
   Aminated-Amine-Donors + GDP-3-dehydro-6-deoxy-alpha-D-mannose <=> Deaminated-Amine-Donors + GDP-mycosamine  (cytosol)

echinenone and zeaxanthin biosynthesis (Synechocystis)
1. rxn44810_c
   H2O + beta-Carotene + 2 Plastoquinone A <=> Echinenone + 2 Plastoquinol-9  (cytosol)

chitin degradation III (Serratia)
1. rxn44818_c
   H2O + Chitin-NAc-D-glucono-1-5-lactone <=> H+ + Chitin-NAc-2-deoxy-2-amino-D-gluconate  (cytosol)

2-acetamido-4-amino-2,4,6-trideoxy-alpha-D-galactosyl-diphospho-ditrans,octacis-undecaprenol biosynthesis
1. rxn44830_c
   (2Z,6Z,10Z,14Z,18Z,22Z,26Z,30Z,34E,38E)-3,7,11,15,19,23,27,31,35,39,43-undecamethyltetratetraconta-2,6,10,14,18,22,26,30,34,38,42-undecaen-1-yl phosphate + UDP-2-acetamido-4-amino-2,4,6-trideoxy-alpha-D-galactose <=> UMP + 2-acetamido-4-amino-2,4,6-trideoxy-alpha-D-galactosyl-diphospho-ditrans,octacis-undecaprenol  (cytosol)
2. rxn47159_c
   2-Oxoglutarate + UDP-2-acetamido-4-amino-2,4,6-trideoxy-alpha-D-galactose <=> L-Glutamate + UDP-2-acetamido-2,6-dideoxy-alpha-D-xylo-4-hexulose  (cytosol)

cyclooctatin biosynthesis
1. rxn44832_c, EC 4.2.3.146
   H2O + Geranylgeranyl diphosphate => PPi + H+ + (1R,3aR,4S,6Z,7R,9aR,10aR)-1,4,9a-trimethyl-7-(propan-2-yl)-1,2,3,3a,4,5,7,8,9,9a,10,10a-dodecahydrodicyclopenta[a,d][8]annulen-4-ol  (cytosol)

dTDP-D-beta-fucofuranose biosynthesis
1. rxn44834_c, EC 5.4.99.59
   dTDP-D-fucose <=> dTDP-D-Fucf  (cytosol)
2. rxn45914_c
   dTDP-D-fucose + NAD(P)+ <=> H+ + dTDP-4-oxo-6-deoxy-D-glucose + NADH-P-OR-NOP  (cytosol)

alginate biosynthesis I (algal)
1. rxn44849_c, EC 5.1.3.37
   Poly-beta-D-Mannuronate <=> (alginate)n  (cytosol)

nitrate reduction IX (dissimilatory)
1. rxn44862_c
   Glycerol-3-phosphate + Menaquinones <=> Glycerone-phosphate + MQH2  (cytosol)

L-pipecolate biosynthesis
1. rxn44879_c
   2-Oxoglutarate + L-Lysine <=> L-Glutamate + 2-Oxo-6-aminocaproate  (cytosol)

2,4-dinitroanisole degradation
1. rxn44896_c, EC 3.3.2.14
   H2O + 1-methoxy-2,4-dinitrobenzene <=> H+ + Methanol + 2,4-Dinitrophenol  (cytosol)

fatty acid beta-oxidation (peroxisome, yeast)
1. rxn44929_c
   NAD + D-3-HYDROXYACYL-COA <=> NADH + H+ + 3-KETOACYL-COA  (cytosol)

UDP-N-acetyl-D-galactosamine biosynthesis I
1. rxn44937_c, EC 5.1.3.7
   UDP-N-acetylglucosamine <=> UDP-GalNAc  (cytosol)

lauryl-hydroxychlorobactene glucoside biosynthesis
1. rxn45011_c, EC 2.4.1.M32
   UDP-glucose + Hydroxychlorobactene <=> UDP + Hydroxychlorobactene glucoside  (cytosol)
2. rxn45071_c, EC 2.3.1.M48
   Lauroyl-CoA + Hydroxychlorobactene glucoside => CoA + hydroxychlorobactene glucoside laurate  (cytosol)

sibiromycin biosynthesis
1. rxn45048_c, EC 1.14.13.223
   NADH + O2 + H+ + 4-HMA-SibE-Proteins <=> H2O + NAD + 35-Di-OH-MA-SibE-Proteins  (cytosol)

bile acid 7beta-dehydroxylation
1. rxn45066_c, EC 1.3.1.116
   NAD + 3-dehydroursodeoxycholoyl-CoA <=> NADH + H+ + 7beta-hydroxy-3-oxochol-4-en-24-oyl-CoA  (cytosol)
2. rxn47792_c, EC 4.2.1.M3
   7beta-hydroxy-3-oxochol-4-en-24-oyl-CoA => H2O + 3-oxo-delta4,6-7-deoxy-chenodeoxycholoyl-CoA  (cytosol)

linoleate biosynthesis II (animals)
1. rxn45103_c, EC 1.14.19.6
   O2 + 2 H+ + cis-octadec-9-enoyl-coa + 2 FERROCYTOCHROME-B5 <=> 2 H2O + Linoleoyl-CoA + 2 Cytochromes-B-Oxidized  (cytosol)

octanoyl-[acyl-carrier protein] biosynthesis (mitochondria, yeast)
1. rxn45112_c
   2 NADPH + 2 H+ + 3-Oxohexanoyl-[acp] + Malonyl-acyl-carrierprotein- <=> H2O + 2 NADP + CO2 + 3-oxooctanoyl-acp + ACP  (cytosol)
2. rxn46758_c
   2 NADPH + 2 H+ + 3-oxooctanoyl-acp <=> H2O + 2 NADP + Octanoyl-ACP  (cytosol)

starch biosynthesis
1. rxn45117_c
   1-4-alpha-D-Glucan <=> Alpha-6-alpha-14-glucans  (cytosol)

chlorzoxazone degradation
1. rxn45126_c
   H+ + 2-amino-5-chlorophenyl carbonate => CO2 + 2-Amino-5-chlorophenol  (cytosol)
2. rxn46097_c, EC 3.5.2.M1
   H+ + 2-amino-5-chlorophenyl carbonate => H2O + Chlorzoxazone  (cytosol)

(3E)-4,8-dimethylnona-1,3,7-triene biosynthesis II
1. rxn45130_c
   O2 + Red-NADPH-Hemoprotein-Reductases + (13R)-malabarica-17,21-diene-3beta,14-diol <=> 2 H2O + H+ + Flavin + (3E)-4,8-dimethyl-1,3,7-nonatriene + 14-apo-arabidiol  (cytosol)

Kdo8N transfer to lipid IVA
1. rxn45144_c, EC 2.4.99.-
   Lipid IV(A) + CMP-8-amino-3,8-dideoxy-alpha-D-manno-oct-2-ulosonate <=> CMP + H+ + alpha-Kdo8N-(2->6)-lipid IVA  (cytosol)
2. rxn47134_c, EC 2.7.1.166
   ATP + alpha-Kdo8N-(2->6)-lipid IVA <=> ADP + H+ + 4-O-phospho-alpha-Kdo8N-(2->6)-lipid IVA  (cytosol)

tetracenomycin C biosynthesis
1. TcmO (rxn45169_c)
   S-Adenosyl-L-methionine + Tetracenomycin B3 <=> S-Adenosyl-homocysteine + H+ + Tetracenomycin E  (cytosol)

lipoprotein posttranslational modification
1. rxn45211_c, EC 2.5.1.145
   L-1-PHOSPHATIDYL-GLYCEROL + -Cys- <=> H+ + DL-Glyceryl 1-phosphate + S-1,2-diacyl-sn-glyceryl-L-cysteine residue  (cytosol)
2. rxn47280_c
   Diacylglycerol-Prolipoproteins + Phosphoglycerides <=> H+ + 1-Lyso-phospholipids + N-acyl-(S-1,2-diacyl-sn-glyceryl)-L-cysteine residue  (cytosol)

kaempferol diglycoside biosynthesis (pollen-specific)
1. rxn45314_c, EC 2.4.1.234
   3,4',5,7-Tetrahydroxyflavone + UDP-D-galactopyranose <=> UDP + Trifolin  (cytosol)

D-glucuronate degradation III
1. rxn45339_c
   H2O + (2S,3S,4S,5R)-3,4,5-trihydroxy-6-oxotetrahydro-2H-pyran-2-carboxylate <=> H+ + Glucarate  (cytosol)

atromentin biosynthesis
1. rxn45370_c
   2 ATP + 2 p-hydroxyphenylpyruvate => 2 PPi + 2 AMP + 3 H+ + 2,5-Dihydroxy-3,6-bis(4-hydroxyphenyl)-1,4-benzoquinone  (cytosol)

perillyl aldehyde biosynthesis
1. rxn45388_c, EC 1.14.14.52
   O2 + Limonene + Red-NADPH-Hemoprotein-Reductases <=> H2O + H+ + Perillyl alcohol + Flavin  (cytosol)
2. rxn47521_c
   O2 + Perillyl alcohol + Red-NADPH-Hemoprotein-Reductases <=> 2 H2O + H+ + Flavin + (-)-perillyl aldehyde  (cytosol)

Escherichia coli serotype O:56 O antigen biosynthesis
1. rxn45427_c, EC 2.4.1.305
   UDP-glucose + Undecaprenyl diphospho N-acetyl-glucosamine <=> UDP + beta-D-Glc-(1->3)-alpha-D-GlcNAc-PP-Und  (cytosol)

esculetin biosynthesis
1. rxn45432_c
   O2 + 2-Oxoglutarate + Caffeoyl-CoA => CO2 + Succinate + 2,4,6-trihydroxycinnamoyl-CoA  (cytosol)
2. rxn47806_c
   2,4,6-trihydroxycinnamoyl-CoA => CoA + Esculetin  (cytosol)

D-serine metabolism
1. rxn45458_c
   D-Serine <=> H2O + Dehydroalanine  (cytosol)

ferrichrome A biosynthesis
1. hydroxy ornithine acylase (rxn47788_c)
   3-Methylglutaconyl-CoA + (2S)-2-azaniumyl-5-(hydroxyamino)pentanoate => CoA + methylglutaconyl hydroxy ornithine  (cytosol)
2. rxn45492_c
   3 ATP + Glycine + 2 L-Serine + fe3 + 3 methylglutaconyl hydroxy ornithine => 3 H2O + 3 PPi + 3 AMP + 6 H+ + ferrichrome A  (cytosol)

benzoyl-CoA degradation III (anaerobic)
1. rxn45524_c, EC 1.3.8.10
   H+ + Cyclohex-1-ene-1-carboxyl-CoA + ETF-Oxidized <=> Cyclohexa-1,5-dienecarbonyl-CoA + ETF-Reduced  (cytosol)

thiazole component of thiamine diphosphate biosynthesis IV
1. rxn45535_c, EC 2.4.2.59
   NAD + Glycine + H2S => 3 H2O + H+ + Nicotinamide + 2-carboxylate-4-methyl-5-beta-(ethyl adenosine 5-diphosphate) thiazole  (cytosol)

gamma-linolenate biosynthesis III (cyanobacteria)
1. rxn45620_c
   O2 + 2 H+ + 2 Reduced-ferredoxins + 1-Linoleoyl-L-Phosphatidate <=> 2 H2O + 2 Oxidized-ferredoxins + 1-gamma-Linolenoyl-L-Phosphatidate  (cytosol)

10,13-epoxy-11-methyl-octadecadienoate biosynthesis
1. rxn45622_c
   S-Adenosyl-L-methionine + Vaccenoyl-Lipid <=> S-Adenosyl-homocysteine + H+ + E-11-methyl-12-octadec-12-enoate-lipid  (cytosol)

methyl phomopsenoate biosynthesis
1. rxn45728_c
   Geranylgeranyl diphosphate <=> PPi + H+ + (1S,6aS,6bR,9aR,10aS)-1,4,7,7,9a-pentamethyl-1,2,3,5,6,6a,6b,7,8,9,9a,10-dodecahydrodicyclopenta[a,d]indene  (cytosol)

UDP-N-acetyl-beta-L-quinovosamine biosynthesis
1. rxn45736_c
   NAD(P)+ + UDP-N-acetyl-beta-L-rhamnosamine <=> H+ + NADH-P-OR-NOP + UDP-2-acetamido-2,6-dideoxy-beta-L-lyxo-4-hexulose  (cytosol)
2. rxn48030_c
   UDP-N-acetyl-beta-L-rhamnosamine <=> UDP-N-acetyl-beta-L-quinovosamine  (cytosol)

(-)-microperfuranone biosynthesis
1. rxn45791_c
   H2O + 2 ATP + 2 Phenylpyruvate => CO2 + 2 PPi + 2 AMP + 2 H+ + (-)-4-benzyl-5-hydroxy-3-phenyl-2(5H)-furanone  (cytosol)

UDP-3-acetamido-2-amino-2,3-dideoxy-alpha-D-glucopyranose biosynthesis
1. rxn45817_c, EC 1.1.1.374
   NAD + UDP-N-acetylglucosamine <=> NADH + H+ + UDP-2-acetamido-3-dehydro-2-deoxy-alpha-D-glucopyranose  (cytosol)

cichoriin interconversion
1. cichoriin transglucosylase (beta-glucosidase activity) (rxn45827_c)
   H2O + Cichoriin <=> D-Glucose + Esculetin  (cytosol)
2. UDPG:o-dihydroxycoumarin 7-O-glucosyltransferase (rxn48229_c)
   UDP-glucose + Esculetin => UDP + Cichoriin  (cytosol)

apigeninidin 5-O-glucoside biosynthesis
1. apiforol oxygenase (rxn45843_c)
   O2 + 2-Oxoglutarate + Apiforol <=> 2 H2O + CO2 + Succinate + Apigeninidin  (cytosol)
2. rxn46819_c
   UDP-glucose + H+ + Apigeninidin <=> UDP + apigeninidin 5-O-beta-D-glucoside  (cytosol)

hinokinin biosynthesis
1. rxn45933_c, EC 1.14.19.72
   O2 + Matairesinol + Red-NADPH-Hemoprotein-Reductases <=> 2 H2O + H+ + Flavin + ((3R,4R)-4-(2H-1,3-benzodioxol-5-ylmethyl)-3-[(4-hydroxy-3-methoxyphenyl)methyl]oxolan-2-one  (cytosol)
2. hinokinin synthase (rxn46705_c)
   NADPH + O2 + H+ + ((3R,4R)-4-(2H-1,3-benzodioxol-5-ylmethyl)-3-[(4-hydroxy-3-methoxyphenyl)methyl]oxolan-2-one => 2 H2O + NADP + Hinokinin  (cytosol)

tRNA splicing II
1. rxn45940_c
   H2O + GTP + Pre-tRNA-3-prime-half-molecules + Pre-tRNA-5-prime-half-molecules <=> PPi + 2 H+ + GMP + CPD0-2350  (cytosol)

1,2-dichloroethane degradation
1. rxn45955_c
   2-Chloroethanol + 2 Cytochromes-CL-Ox <=> 2 H+ + 2-Chloroethanal + 2 Cytochromes-CL-Red  (cytosol)

galactolipid biosynthesis II
1. rxn48195_c
   UDP-glucose + 1,2-Diacylglycerol (E.coli) <=> UDP + Glcbeta1->3acyl2Gro  (cytosol)
2. rxn46066_c, EC 5.1.3.34
   Glcbeta1->3acyl2Gro <=> D-Galactosyl-12-diacyl-glycerols  (cytosol)

abscisic acid degradation to 7'-hydroxyabscisate
1. aabscisic acid 7'-hydroxylase (rxn46067_c)
   O2 + (-)-ABA + Red-NADPH-Hemoprotein-Reductases <=> H2O + H+ + Flavin + (2Z,4E)-5-[1-hydroxy-2-(hydroxymethyl)-6,6-dimethyl-4-oxocyclohex-2-en-1-yl]-3-methylpenta-2,4-dienoic acid  (cytosol)

tricin biosynthesis
1. rxn46074_c
   O2 + Chrysoeriol + Red-NADPH-Hemoprotein-Reductases <=> H2O + H+ + Flavin + 2-(3,4-dihydroxy-5-methoxyphenyl)-5-hydroxy-4-oxo-4H-chromen-7-olate  (cytosol)

2-deoxy-D-ribose degradation I
1. rxn46094_c, EC 2.7.1.15
   ATP + Thyminose <=> ADP + H+ + DEOXY-RIBOSE-5P  (cytosol)

UDP-yelosamine biosynthesis
1. rxn46109_c
   ATP + 2-Oxoglutarate + UDP-2-acetamido-4-amino-2,4,6-trideoxy-alpha-D-galactose => ADP + Phosphate + H+ + UDP-D-FucNAc-4N-(2)-oxoglutarate  (cytosol)

arachidonate biosynthesis IV (8-detaturase, lower eukaryotes)
1. rxn48367_c
   RH + (11Z,14Z)-Icosadienoyl-CoA <=> CoA + a [glycerolipid]-(11Z,14Z)-icosa-11,14-dienoate  (cytosol)
2. rxn46128_c, EC 1.14.19.4
   O2 + 2 H+ + 2 FERROCYTOCHROME-B5 + a [glycerolipid]-(11Z,14Z)-icosa-11,14-dienoate <=> 2 H2O + 2 Cytochromes-B-Oxidized + CPD-17283  (cytosol)

neolinustatin bioactivation
1. Neolinustatin Beta-Diglucosidase (rxn46141_c)
   H2O + Neolinustatin <=> D-Glucose + Lotaustralin  (cytosol)

diazepinomicin biosynthesis
1. rxn46191_c
   Farnesyldiphosphate + 4,6,8-trihydroxydibenzodiazepinone => PPi + H+ + 11H-dibenzo(b,E)(1,4)diazepin-11-one, 5,10-dihydro-4,6,8-trihydroxy-10-((2E,6E)-3,7,11-trimethyl-2,6,10-dodecatrien-1-yl)-  (cytosol)

bile acids epimerization
1. rxn46201_c
   NAD + Chenodiol <=> NADH + H+ + (5beta,7alpha)-7-hydroxy-3-oxocholan-24-oate  (cytosol)
2. rxn48378_c
   NADP + Isochenodeoxycholate <=> NADPH + H+ + (5beta,7alpha)-7-hydroxy-3-oxocholan-24-oate  (cytosol)

L-gulonate degradation
1. rxn46223_c, EC 1.1.1.380
   NAD + Gulonate <=> NADH + H+ + (2S,3S,4S)-2,3,4,6-tetrahydroxy-5-oxohexanoate  (cytosol)

D-mannose degradation I
1. rxn46234_c
   D-Mannose [extracellular] + Hpr-pi-phospho-L-histidines [extracellular] <=> D-mannose-6-phosphate [cytosol] + -His- [cytosol]

2-hydroxyparaconate and itatartarate biosynthesis
1. rxn48503_c
   O2 + Itaconate + Red-NADPH-Hemoprotein-Reductases <=> H2O + Flavin + 2-hydroxyparaconate  (cytosol)
2. rxn46272_c
   O2 + 2-hydroxyparaconate => 2 H+ + itatartarate  (cytosol)

thiamine formation from pyrithiamine and oxythiamine (yeast)
1. rxn46307_c
   H2O + 5-(2-Hydroxyethyl)-3-(4-hydroxy-2-methylpyrimidin-5-ylmethyl)-4-methylthiazolium chloride <=> H+ + 4-Methyl-5--2-hydroxyethyl-thiazole + 5-(hydroxymethyl)-2-methyl-4(1H)-pyrimidinone  (cytosol)

stearidonate biosynthesis (cyanobacteria)
1. rxn46334_c
   O2 + 2 H+ + 2 Reduced-ferredoxins + 1-gamma-Linolenoyl-L-Phosphatidate <=> 2 H2O + 2 Oxidized-ferredoxins + 1-stearidonoyl-L-Phosphatidate  (cytosol)

cyanophycin metabolism
1. rxn46365_c, EC 6.3.2.29
   ATP + L-Aspartate + [L-4-(L-arginin-2-N-yl)aspartate]3 => ADP + Phosphate + H+ + cyanophycin primer-L-aspartate  (cytosol)

peramine biosynthesis
1. rxn46402_c
   2 ATP + S-Adenosyl-L-methionine + L-Arginine + 1-Pyrroline-5-carboxylate => H2O + 2 PPi + 2 AMP + S-Adenosyl-homocysteine + 4 H+ + 2-[3-(2-methyl-1-oxopyrrolo[1,2-a]pyrazin-3-yl)propyl]guanidine  (cytosol)

stachyose biosynthesis
1. rxn46403_c, EC 2.4.1.123
   L-Inositol + UDP-D-galactopyranose <=> UDP + Galactinol  (cytosol)

phosphopantothenate biosynthesis III (archaebacteria)
1. rxn46480_c, EC 2.1.2.11
   H2O + 3-Methyl-2-oxobutanoate + 5,10-Methylenetetrahydromethanopterin <=> 2-Dehydropantoate + H4MPT  (cytosol)

equisetin biosynthesis
1. rxn46491_c
   S-Adenosyl-L-methionine + N-desmethylequisetin <=> S-Adenosyl-homocysteine + H+ + equisetin  (cytosol)

isorenieratene biosynthesis II (Chlorobiaceae)
1. rxn46502_c, EC 5.5.1.M8
   Chlorobactene => beta-Isorenieratene  (cytosol)

icosapentaenoate biosynthesis III (8-desaturase, mammals)
1. rxn46503_c
   O2 + 2 H+ + (11Z,14Z,17Z)-eicosa-11,14,17-trienoyl-CoA + 2 FERROCYTOCHROME-B5 <=> 2 H2O + (8Z,11Z,14Z,17Z)-Icosatetraenoyl-CoA + 2 Cytochromes-B-Oxidized  (cytosol)

cellulose degradation I (cellulosome)
1. rxn46555_c
   3 H2O + Cellotetraose <=> 4 D-Glucose  (cytosol)

aclacinomycin biosynthesis
1. rxn46578_c
   dTDP-beta-L-rhodinose + (1R,2R,4S)-2-ethyl-2,7-dihydroxy-1-(methoxycarbonyl)-6,11-dioxo-4-{[2,3,6-trideoxy-4-O-(2,6-dideoxy-alpha-L-lyxo-hexopyranosyl)-3-(dimethylazaniumyl)-alpha-L-lyxo-hexopyranosyl]oxy}-1,2,3,4,6,11-hexahydrotetracen-5-olate <=> dTDP + (1R,2R,4S)-2-ethyl-2,7-dihydroxy-1-(methoxycarbonyl)-6,11-dioxo-4-{[2,3,6-trideoxy-4-O-{2,6-dideoxy-4-O-[(2S,5S,6S)-5-hydroxy-6-methyltetrahydro-2H-pyran-2-yl]-alpha-L-lyxo-hexopyranosyl}-3-(dimethylammonio)-alpha-L-lyxo-hexopyranosyl]oxy}-1,2,3,4,6,11-hexahydrotetracen-5-olate  (cytosol)

avenacin A-2 biosynthesis
1. des-acyl avenacin A  acyltransferase (rxn46595_c)
   benzenecarboxylic acid beta-D-glucose ester + des-acyl avenacin A <=> D-Glucose + avenacin A-2  (cytosol)

alpha-linolenate biosynthesis II (cyanobacteria)
1. rxn46656_c
   O2 + 2 H+ + 2 Reduced-ferredoxins + 1-Linoleoyl-L-Phosphatidate <=> 2 H2O + 2 Oxidized-ferredoxins + 1-Alpha-Linolenoyl-L-Phosphatidate  (cytosol)

polymyxin A biosynthesis
1. rxn46722_c
   10 ATP + L-Leucine + 3 L-Threonine + 6 L-2,4-Diaminobutyrate + 6-methyloctanoyl-CoA => CoA + 10 PPi + 10 AMP + 21 H+ + polymyxin A  (cytosol)

N-methylpyrrolidone degradation
1. rxn46732_c
   2 H2O + ATP + 1-Methyl-2-pyrrolidinone => ADP + Phosphate + H+ + 4-Methylaminobutyrate  (cytosol)

naphthalene degradation (anaerobic)
1. rxn46755_c
   ATP + CoA + 2-Naphthoic acid => PPi + AMP + H+ + 2-Naphthoyl-CoA  (cytosol)
2. rxn47107_c
   H2O + 2-Naphthoic acid => H2CO3 + Naphthalene  (cytosol)

3,4-dihydroxymandelonitrile beta-D-glucose biosynthesis
1. 3,4-dihydroxymandelonitrile glucosyltransferase (rxn46784_c)
   UDP-glucose + (R)-3,4-dihydroxymandelonitrile <=> UDP + (R)-3,4-dihydroxymandelonitrile beta-D-glucoside  (cytosol)

phosphopantothenate biosynthesis I
1. rxn46788_c
   H2O + 3-Methyl-2-oxobutanoate + (-)CH2H4folate <=> 2-Dehydropantoate + H4PteGlun  (cytosol)

heme d1 biosynthesis
1. rxn46806_c
   2 H2O + 2 S-Adenosyl-L-methionine + 12,18-didecarboxysiroheme <=> 2 L-Methionine + 2 H+ + 2 Propionate + 2 5'-Deoxyadenosine + pre-heme d1  (cytosol)

(R)- and (S)-3-hydroxybutanoate biosynthesis (engineered)
1. rxn46831_c
   H2O + (S)-3-Hydroxybutyryl-CoA => CoA + H+ + (S)-3-Hydroxybutanoate  (cytosol)
2. rxn47998_c
   H2O + 3-Hydroxybutanoyl-CoA => CoA + H+ + (R)-3-Hydroxybutanoate  (cytosol)

beta-1,4-D-mannosyl-N-acetyl-D-glucosamine degradation
1. rxn46890_c, EC 2.4.1.320
   N-Acetyl-D-glucosamine + D-Mannose1-phosphate => Phosphate + (GlcNAc)1 (Man)1  (cytosol)

L-cysteine biosynthesis VII (from S-sulfo-L-cysteine)
1. rxn46956_c
   L-Selenocysteine + Red-Glutaredoxins <=> Sulfite + L-Cysteine + Ox-Glutaredoxins  (cytosol)

folate transformations I
1. rxn46986_c, EC 1.5.1.15
   NAD + (-)CH2H4folate <=> NADH + 5-10-METHENYL-THF-GLU-N  (cytosol)

steviol biosynthesis
1. rxn47024_c
   NADPH + O2 + H+ + Kaurenic acid <=> H2O + NADP + (14alpha)-13-hydroxykaur-16-en-18-oic-acid  (cytosol)

(E,E)-4,8,12-trimethyltrideca-1,3,7,11-tetraene biosynthesis
1. rxn47038_c, EC 1.14.14.58
   O2 + Red-NADPH-Hemoprotein-Reductases + (6E,10E)-3,7,11,15-tetramethylhexadeca-1,6,10,14-tetraen-3-ol <=> 2 H2O + H+ + Flavin + (3E,7E)-4,8,12-trimethyltrideca 1,3,7,11-tetraene + 1-buten-3-one  (cytosol)

arachidonate biosynthesis III (6-desaturase, mammals)
1. rxn47041_c, EC 1.14.19.44
   O2 + 2 H+ + 8,11,14-Icosatrienoyl-CoA + 2 FERROCYTOCHROME-B5 <=> 2 H2O + Arachidonyl-CoA + 2 Cytochromes-B-Oxidized  (cytosol)

carbon monoxide oxidation to CO2
1. rxn47055_c, EC 1.2.5.3
   H2O + CO + ETR-Quinones <=> CO2 + H+ + ETR-Quinols  (cytosol)

superpathway of dimethylsulfoniopropanoate degradation
1. rxn47120_c, EC 2.1.1.269
   H+ + 3-Methylthiopropionate + 5-METHYL-THF-GLU-N <=> DMSP + H4PteGlun  (cytosol)

indole-3-acetate inactivation III
1. rxn47166_c
   UDP-glucose + (3-hydroxy-2-oxindol-3-yl)acetyl-L-aspartate <=> UDP + 3-(O-beta-glucosyl)-(2-oxindol-3-yl)acetyl-L-aspartate  (cytosol)

phenylethanol glycoconjugate biosynthesis
1. rxn47265_c
   H2O + 2-phenylethyl beta-D-glucopyranoside <=> D-Glucose + 2-phenylethanol  (cytosol)
2. phenylethanol glucosyltransferase (rxn48549_c)
   UDP-glucose + 2-phenylethanol <=> UDP + 2-phenylethyl beta-D-glucopyranoside  (cytosol)

clorobiocin biosynthesis
1. rxn47405_c
   O2 + Cl- + FADH2 + 7-hydroxy-3-{[4-hydroxy-3-(3-methylbut-2-en-1-yl)benzoyl]amino}-2-oxo-2H-chromen-4-olate <=> 2 H2O + FAD + Chlorobiocic acid  (cytosol)

marneral biosynthesis
1. rxn47408_c
   O2 + Red-NADPH-Hemoprotein-Reductases + (+)-marneral <=> H2O + H+ + Flavin + 23-hydroxymarneral  (cytosol)

astaxanthin biosynthesis (bacteria, fungi, algae)
1. rxn47510_c
   O2 + 2 H+ + Canthaxanthin + 2 Reduced-ferredoxins <=> H2O + Adonirubin + 2 Oxidized-ferredoxins  (cytosol)
2. rxn47698_c
   O2 + 2 H+ + Adonirubin + 2 Reduced-ferredoxins <=> H2O + (3S,3'S)-astaxanthin + 2 Oxidized-ferredoxins  (cytosol)

icosapentaenoate biosynthesis IV (bacteria)
1. rxn47527_c
   13 NADPH + Acetyl-CoA + 21 H+ + 9 Malonyl-CoA => 8 H2O + 13 NADP + 10 CoA + 9 CO2 + Eicosapentaenoic acid  (cytosol)

(5Z)-dodecenoate biosynthesis II
1. rxn47543_c
   O2 + Decanoyl-ACP <=> H2O2 + O-(S-2E-decenoylpantetheine-4'-phosphoryl)-L-serine residue  (cytosol)

L-phenylalanine degradation IV (mammalian, via side chain)
1. rxn47548_c
   NAD + (2R)-2-hydroxy-3-phenylpropanoate <=> NADH + H+ + Phenylpyruvate  (cytosol)

diadinoxanthin and diatoxanthin interconversion
1. rxn47567_c
   NADPH + O2 + H+ + Diatoxanthin => H2O + NADP + Diadinoxanthin  (cytosol)

erythritol degradation II
1. rxn47577_c, EC 1.1.1.M28
   NAD + Phycite <=> NADH + H+ + D-Erythrulose  (cytosol)

L-cysteine biosynthesis VIII (Thermococcus kodakarensis)
1. rxn47660_c, EC 2.7.1.bn
   ADP + L-Serine <=> AMP + 2 H+ + phosphoserine  (cytosol)

chlorotetracycline biosynthesis
1. rxn47665_c, EC 1.14.19.49
   O2 + Cl- + FADH2 + Tetracycline <=> 2 H2O + FAD + Chlortetracycline  (cytosol)

calycosin 7-O-glucoside biosynthesis
1. rxn47717_c
   UDP-glucose + H+ + Calycosin <=> UDP + 3'-hydroxy-4'-methoxyisoflavone-7-O-beta-D-glucoside  (cytosol)

L-arginine degradation XII
1. arginine-acceptor transaminase (rxn47729_c)
   L-Arginine + Deaminated-Amine-Donors <=> 2-Oxo-5-guanidinopentanoate + Aminated-Amine-Donors  (cytosol)

6-hydroxymethyl-dihydropterin diphosphate biosynthesis III (Chlamydia)
1. rxn47790_c, EC 4.2.1.160
   2,5-Diamino-6-(5'-phosphoribosylamino)-4-pyrimidineone => H2O + Dihydroneopterin phosphate  (cytosol)

coenzyme B/coenzyme M regeneration V (formate-dependent)
1. rxn47799_c, EC 1.8.98.6
   2 CO2 + CoM + HTP + 2 Reduced-ferredoxins <=> 2 Formate + CoM-S-S-CoB + 2 Oxidized-ferredoxins  (cytosol)

nitrobenzene degradation II
1. rxn47840_c
   NADH + O2 + H+ + Nitrobenzol <=> NAD + Nitrite + Catechol  (cytosol)

L-cysteine degradation II
1. rxn47875_c
   L-Cysteine <=> H+ + H2S + Dehydroalanine  (cytosol)

tRNA-uridine 2-thiolation (cytoplasmic)
1. rxn47976_c
   H2O + ATP + 5-2-me-oxy-2-oxo-et-ur-34-tRNA + C-terminal Gly-NH-CH(2)-C(O)SH residue <=> PPi + AMP + 2 H+ + C-terminal Gly-Gly residue + a 5-(2-methoxy-2-oxoethyl)2-thiouridine34 in tRNA  (cytosol)

linoleate biosynthesis III (cyanobacteria)
1. rxn48066_c
   O2 + 2 H+ + 2 Reduced-ferredoxins + 1-(9Z-octadecenoyl)-2-acyl-sn-glycero-3-phosphate(2-) <=> 2 H2O + 2 Oxidized-ferredoxins + 1-Linoleoyl-L-Phosphatidate  (cytosol)

alpha-cyclopiazonate detoxification
1. rxn48077_c
   O2 + alpha-Cyclopiazonate + Red-NADPH-Hemoprotein-Reductases <=> H2O + H+ + Flavin + 2-oxocyclopiazonate  (cytosol)

vanchrobactin biosynthesis
1. rxn48081_c
   ATP + L-Arginine <=> PPi + (L-arginyl)adenylate  (cytosol)

ergothioneine biosynthesis II (fungi)
1. rxn48112_c, EC 1.14.99.51
   O2 + L-Cysteine + Hercynine <=> H2O + (2R)-2-azaniumyl-3-({4-[(2S)-2-carboxylato-2-(trimethylazaniumyl)ethyl]-1H-imidazol-2-yl}sulfinyl)propanoate  (cytosol)

6-hydroxymethyl-dihydropterin diphosphate biosynthesis IV (Plasmodium)
1. rxn48219_c, EC 4.1.2.60
   H+ + 7,8-Dihydroneopterin 3'-triphosphate <=> 6-hydroxymethyl dihydropterin + glycolaldehyde triphosphate  (cytosol)

glycine lipid biosynthesis
1. rxn48253_c
   Glycine + 3-hydroxyhexadecanoyl-CoA => CoA + H+ + N-(3-hydroxyhexadecanoyl)glycine  (cytosol)

8-methylmenaquinone biosynthesis
1. rxn48281_c
   2 S-Adenosyl-L-methionine + Menaquinones + Reduced-flavodoxins <=> S-Adenosyl-homocysteine + L-Methionine + 5'-Deoxyadenosine + Oxidized-flavodoxins + 8-Methylmenaquinones  (cytosol)

ulvan degradation
1. rxn48317_c
   H2O + 4-deoxy-L-threo-hex-4-enopyranosiduronate-alpha-L-rhamnopyranose 3-sulfate <=> 5-Dehydro-4-deoxy-D-glucuronate + Rha3S  (cytosol)

Heparan sulfate degradation
1. rxn48337_c
   H2O + 4-deoxy-beta-L-erythro-hex-4-enopyranuronosyl-(1,4)-D-N-sulfoglucosamine <=> 5-Dehydro-4-deoxy-D-glucuronate + N-sulfo-D-glucosamine  (cytosol)

demethylmenaquinol-4 biosynthesis
1. rxn48456_c
   Geranylgeranyl diphosphate + 1-4-Dihydroxy-2-naphthoate => CO2 + PPi + DMKH2-4  (cytosol)

taxiphyllin bioactivation
1. rxn48470_c
   H2O + Taxiphyllin <=> D-Glucose + HCN + p-Hydroxybenzaldehyde  (cytosol)

cardiolipin and phosphatidylethanolamine biosynthesis (Xanthomonas)
1. rxn48487_c
   Aminoethanol + CDP-DAG <=> CMP + H+ + L-1-PHOSPHATIDYL-ETHANOLAMINE  (cytosol)

juniperonate biosynthesis
1. rxn48528_c
   O2 + 2 H+ + (11Z,14Z,17Z)-eicosa-11,14,17-trienoyl-CoA + 2 FERROCYTOCHROME-B5 <=> 2 H2O + (5Z,11Z,14Z,17Z)-eicosatetraenoyl-CoA + 2 Cytochromes-B-Oxidized  (cytosol)

superpathway of erythromycin biosynthesis (without sugar biosynthesis)
1. rxn48550_c, EC 1.14.15.35
   O2 + 2 H+ + 6-Deoxyerythronolide B + 2 Reduced-ferredoxins <=> H2O + Erythronolide B + 2 Oxidized-ferredoxins  (cytosol)